Phosphatidylcholine Biosynthesis PC(22:1(13Z)/18:1(11Z)) (SMP0014830, PW015701)

Organism: Homo sapiens
Category: Metabolite Pathway / Metabolic

Description:
Phosphatidylcholines (PC) are a class of phospholipids that incorporate a phosphocholine headgroup into a diacylglycerol backbone. They are the most abundant phospholipid in eukaryotic cell membranes and has both structural and signalling roles. In eukaryotes, there exist two phosphatidylcholine biosynthesis pathways: the Kennedy pathway and the methylation pathway. The Kennedy pathway begins with the direct phosphorylation of free choline into phosphocholine followed by conversion into CDP-choline and subsequently phosphatidylcholine. It is the major synthesis route in animals. The methylation pathway involves the 3 successive methylations of phosphatidylethanolamine to form phosphatidylcholine. The first reaction of the Kennedy pathway involves the cytosol-localized enzyme choline/ethanolamine kinase catalyzing the conversion of choline into phosphocholine. Second, choline-phosphate cytidylyltransferase, localized to the endoplasmic reticulum membrane, catalyzes the conversion of phosphocholine to CDP-choline. Last, choline/ethanolaminephosphotransferase catalyzes phosphatidylcholine biosynthesis from CDP-choline. It requires either magnesium or manganese ions as cofactors. A parallel Kennedy pathway forms phosphatidylethanolamine from ethanolamine - the only difference being a different enzyme, ethanolamine-phosphate cytidylyltransferase, catalyzing the second step. Phosphatidylethanolamine is also synthesized from phosphatidylserine in the mitochondrial membrane by phosphatidylserine decarboxylase. Phosphatidylethanolamine funnels into the methylation pathway in which phosphatidylethanolamine N-methyltransferase (PEMT) then catalyzes three sequential N-methylation steps to convert phosphatidylethanolamine to phosphatidylcholine. PEMT uses S-adenosyl-L-methionine as a methyl donor.

Steps:
1. PS(22:1(13Z)/18:1(11Z)) => PE(22:1(13Z)/18:1(11Z)) + Carbon dioxide; catalysed by Phosphatidylserine decarboxylase proenzyme (PISD)
2. PE(22:1(13Z)/18:1(11Z)) + S-Adenosylmethionine => S-Adenosylhomocysteine + PE-NMe(22:1(13Z)/18:1(11Z)); catalysed by Phosphatidylethanolamine N-methyltransferase (PEMT)
3. PE-NMe(22:1(13Z)/18:1(11Z)) + S-Adenosylmethionine => S-Adenosylhomocysteine + PE-NMe2(22:1(13Z)/18:1(11Z)); catalysed by Phosphatidylethanolamine N-methyltransferase (PEMT); EC 2.1.1.71
4. PE-NMe2(22:1(13Z)/18:1(11Z)) + S-Adenosylmethionine => S-Adenosylhomocysteine + PC(22:1(13Z)/18:1(11Z)); catalysed by Phosphatidylethanolamine N-methyltransferase (PEMT); EC 2.1.1.71
5. Ethanolamine + Adenosine triphosphate => Adenosine diphosphate + Hydrogen Ion + O-Phosphoethanolamine; catalysed by Choline kinase alpha (CHKA); EC 2.7.1.82
6. Cytidine triphosphate + O-Phosphoethanolamine => CDP-Ethanolamine + Pyrophosphate; catalysed by Ethanolamine-phosphate cytidylyltransferase (PCYT2); EC 2.7.7.14
7. DG(22:1(13Z)/18:1(11Z)/0:0) + CDP-Ethanolamine => Cytidine monophosphate + PE(22:1(13Z)/18:1(11Z)); catalysed by Choline/ethanolaminephosphotransferase 1 (CEPT1)
8. Choline + Adenosine triphosphate => Adenosine diphosphate + Phosphorylcholine; catalysed by Choline kinase alpha (CHKA)
9. Cytidine triphosphate + Phosphorylcholine => CDP-Choline + Pyrophosphate; catalysed by Choline-phosphate cytidylyltransferase A (PCYT1A); EC 2.7.7.15
10. DG(22:1(13Z)/18:1(11Z)/0:0) + CDP-Choline => Cytidine monophosphate + Hydrogen Ion + PC(22:1(13Z)/18:1(11Z)); catalysed by Choline/ethanolaminephosphotransferase 1 (CEPT1)

Proteins:
Phosphatidylethanolamine N-methyltransferase (PEMT, Q9UBM1); Phosphatidylserine decarboxylase proenzyme (PISD, Q9UG56); Ethanolamine-phosphate cytidylyltransferase (PCYT2, Q99447); Choline/ethanolaminephosphotransferase 1 (CEPT1, Q9Y6K0); Choline kinase alpha (CHKA, P35790); Choline-phosphate cytidylyltransferase A (PCYT1A, P49585)

Metabolites:
Adenosine diphosphate; Adenosine triphosphate; CDP-Choline; CDP-Ethanolamine; Carbon dioxide; Choline; Cytidine monophosphate; Cytidine triphosphate; DG(22:1(13Z)/18:1(11Z)/0:0); Ethanolamine; Hydrogen Ion; O-Phosphoethanolamine; PC(22:1(13Z)/18:1(11Z)); PE(22:1(13Z)/18:1(11Z)); PE-NMe(22:1(13Z)/18:1(11Z)); PE-NMe2(22:1(13Z)/18:1(11Z)); PS(22:1(13Z)/18:1(11Z)); Phosphorylcholine; Pyrophosphate; S-Adenosylhomocysteine; S-Adenosylmethionine

References:
PMID 19915674, PMID 22791820, PMID 10893425, PMID 24387990, PMID 24387991, PMID 7918629, PMID 9083101, PMID 14702039